A KEGG organism pathway
Organism: Limosilactobacillus reuteri subsp. reuteri JCM 1112 (Prokaryotes > Bacteria > Bacilli > Limosilactobacillus)
Projected from a reference pathway through KEGG orthologs, so not all of it need apply to this organism.

Reactions
2-Hydroxy-2,4-pentadienoate => 4-Hydroxy-2-oxopentanoate. 2-Hydroxy-2,4-pentadienoate + H2O <=> 4-Hydroxy-2-oxopentanoate (R02601, EC 4.2.1.80). Catalysed by 2-keto-4-pentenoate hydratase: LAR_1786.
(3S)-3-Hydroxyadipyl-CoA => 3-Oxoadipyl-CoA. (3S)-3-Hydroxyadipyl-CoA + NAD+ <=> 3-Oxoadipyl-CoA + NADH + H+ (R06941, EC 1.1.1.157). Catalysed by 3-hydroxybutyryl-CoA dehydrogenase: LAR_0097.
2-Phenylacetamide => Phenylacetic acid. 2-Phenylacetamide + H2O <=> Phenylacetic acid + Ammonia (R02540, EC 3.5.1.4). Catalysed by amidase: LAR_0813.
Phenylethyl alcohol <=> Phenylacetaldehyde. Phenylethyl alcohol + NAD+ <=> Phenylacetaldehyde + NADH + H+ (R02611, EC 1.1.1.90). Catalysed by aryl-alcohol dehydrogenase: LAR_1480.

Name of this pathway: Phenylalanine metabolism - Limosilactobacillus reuteri subsp. reuteri JCM 1112
KEGG pathway lrf00360
Class: Metabolism > Amino acid metabolism
